One subsystem of Generated by homology with MetaCyc database (JunGeng/Microbiota-D3), a genome-scale metabolic model of Holdemania filiformis DSM 12042: 5 reactions and 7 genes.

reaction | equation | compartment | EC | gene rule | PMID
4-hydroxy-tetrahydrodipicolinate synthase | L-aspartate 4-semialdehyde + pyruvate => (2S,4S)-4-hydroxy-2,3,4,5-tetrahydrodipicolinate + H+ + H2O | system | 4.3.3.7 | WP_006060272.1 | 20503968
4-hydroxy-tetrahydrodipicolinate reductase | (2S,4S)-4-hydroxy-2,3,4,5-tetrahydrodipicolinate + NADH-P-OR-NOP + H+ => (S)-2,3,4,5-tetrahydrodipicolinate + NAD(P)+ + H2O | system | 1.17.1.8 | WP_006059376.1 | 4378965
diaminopimelate epimerase | L,L-diaminopimelate <=> meso-diaminopimelate | system | 5.1.1.7 | WP_006059682.1 | -
aspartate kinase;aspartokinase | ATP + L-aspartate => ADP + L-aspartyl-4-phosphate | system | 2.7.2.4 | WP_006060705.1 or WP_006060928.1 | -
aspartate semialdehyde dehydrogenase;aspartate-beta-semialdehyde dehydrogenase;aspartate-semialdehyde dehydrogenase | L-aspartate 4-semialdehyde + NADP+ + phosphate <=> L-aspartyl-4-phosphate + NADPH + H+ | system | 1.2.1.11 | WP_006059683.1 or WP_006060706.1 | -

Genes: WP_006060272.1, WP_006059682.1, WP_006059376.1, WP_006060705.1, WP_006060928.1, WP_006059683.1, WP_006060706.1

Subsystem: L-lysine biosynthesis I